Cardiolipin Biosynthesis CL(i-12:0/i-19:0/i-21:0/i-13:0) (SMP0053600, PW054508)

Organism: Homo sapiens
Category: Disease

Description:
Cardiolipin (CL) is an important component of the inner mitochondrial membrane where it constitutes about 20% of the total lipid composition. It is essential for the optimal function of numerous enzymes that are involved in mitochondrial energy metabolism. (Wikipedia) Cardiolipin biosynthesis occurs mainly in the mitochondria, but there also exists an alternative synthesis route for CDP-diacylglycerol that takes place in the endoplasmic reticulum. This second route may supplement this pathway. All membrane-localized enzymes are coloured dark green in the image. First, dihydroxyacetone phosphate (or glycerone phosphate) from glycolysis is used by the cytosolic enzyme glycerol-3-phosphate dehydrogenase [NAD(+)] to synthesize sn-glycerol 3-phosphate. Second, the mitochondrial outer membrane enzyme glycerol-3-phosphate acyltransferase esterifies an acyl-group to the sn-1 position of sn-glycerol 3-phosphate to form 1-acyl-sn-glycerol 3-phosphate (lysophosphatidic acid or LPA). Third, the enzyme 1-acyl-sn-glycerol-3-phosphate acyltransferase converts LPA into phosphatidic acid (PA or 1,2-diacyl-sn-glycerol 3-phosphate) by esterifying an acyl-group to the sn-2 position of the glycerol backbone. PA is then transferred to the inner mitochondrial membrane to continue cardiolipin synthesis. Fourth, magnesium-dependent phosphatidate cytidylyltransferase catalyzes the conversion of PA into CDP-diacylglycerol. Fifth, CDP-diacylglycerol--glycerol-3-phosphate 3-phosphatidyltransferase synthesizes phosphatidylglycerophosphate (PGP). Sixth, phosphatidylglycerophosphatase and protein-tyrosine phosphatase dephosphorylates PGP to form phosphatidylglycerol (PG). Last, cardiolipin synthase catalyzes the synthesis of cardiolipin by transferring a phosphatidyl group from a second CDP-diacylglycerol to PG. It requires a divalent metal cation cofactor. Newly synthesized cardiolipins undergo remodeling, a process carried out by the enzyme tafazzin. A mutated tafazzin gene disrupts this post-synthetic remodeling and causes Barth syndrome (BTHS), an X-linked human disease (PMID: 16973164). BTHS patients seem to lack acyl specificity and consequently, many potential cardiolipin species can exist (PMID: 16226238).

Reactions and transport:
1. NADH + Dihydroxyacetone phosphate + Hydrogen Ion => NAD + Glycerol 3-phosphate; enzyme: Glycerol-3-phosphate dehydrogenase [NAD(+)], cytoplasmic (GPD1)
2. Isododecanoyl-CoA + Glycerol 3-phosphate => Coenzyme A + LPA(i-12:0/0:0); enzyme: Glycerol-3-phosphate acyltransferase 1, mitochondrial (GPAM)
3. LPA(i-12:0/0:0) + Isononadecanoyl-CoA => Coenzyme A + PA(i-12:0/i-19:0); enzyme: 1-acyl-sn-glycerol-3-phosphate acyltransferase epsilon (AGPAT5)
4. Cytidine triphosphate + PA(i-12:0/i-19:0) => CDP-DG(i-12:0/i-19:0) + Pyrophosphate; enzyme: Phosphatidate cytidylyltransferase 2 (CDS2); EC 2.7.7.41
5. CDP-DG(i-12:0/i-19:0) + Glycerol 3-phosphate => Cytidine monophosphate + PGP(i-12:0/i-19:0); enzyme: CDP-diacylglycerol--glycerol-3-phosphate 3-phosphatidyltransferase, mitochondrial (PGS1); EC 2.7.8.5
6. Water + PGP(i-12:0/i-19:0) => PG(i-12:0/i-19:0) + Phosphate; enzyme: Phosphatidylglycerophosphatase and protein-tyrosine phosphatase 1 (PTPMT1)
7. CDP-DG(i-21:0/i-13:0) + PG(i-12:0/i-19:0) => Cytidine monophosphate + CL(i-12:0/i-19:0/i-21:0/i-13:0); enzyme: Cardiolipin synthase (CRLS1)

Linked pathways:
Glycolysis via Dihydroxyacetone phosphate

Proteins:
Phosphatidate cytidylyltransferase 2 (CDS2, O95674); Cardiolipin synthase (CRLS1, Q9UJA2); CDP-diacylglycerol--glycerol-3-phosphate 3-phosphatidyltransferase, mitochondrial (PGS1, Q32NB8); Glycerol-3-phosphate acyltransferase 1, mitochondrial (GPAM, Q9HCL2); Glycerol-3-phosphate dehydrogenase [NAD(+)], cytoplasmic (GPD1, P21695); Phosphatidylglycerophosphatase and protein-tyrosine phosphatase 1 (PTPMT1, Q8WUK0); 1-acyl-sn-glycerol-3-phosphate acyltransferase epsilon (AGPAT5, Q9NUQ2)

Metabolites:
CDP-DG(i-12:0/i-19:0); CDP-DG(i-21:0/i-13:0); CL(i-12:0/i-19:0/i-21:0/i-13:0); Coenzyme A; Cytidine monophosphate; Cytidine triphosphate; Dihydroxyacetone phosphate; Glycerol 3-phosphate; Hydrogen Ion; Isododecanoyl-CoA; Isononadecanoyl-CoA; LPA(i-12:0/0:0); NAD; NADH; PA(i-12:0/i-19:0); PG(i-12:0/i-19:0); PGP(i-12:0/i-19:0); Phosphate; Pyrophosphate; Water

References:
PMID 16678169, PMID 21173190, PMID 22409430, PMID 18238778, PMID 16460752, PMID 24549054, PMID 7772607, PMID 14702039, PMID 17974005